One subsystem of Path2Models BMID000000141960, a genome-scale metabolic model of Xanthomonas campestris pv. campestris (strain ATCC 33913 / NCPPB 528 / LMG 568): 2 reactions and 6 genes.
The model assigns no subsystems; reactions are grouped by the KEGG pathway of their KEGG reaction, so a group may be only a fragment of its pathway. Arrows are two-way because the pipeline did not curate directions.

1. L-tyrosine:2-oxoglutarate aminotransferase, EC 2.6.1.1, 2.6.1.5, 2.6.1.57, 2.6.1.9
   2-oxoglutarate + L-tyrosine zwitterion <-> 3-(4-hydroxyphenyl)pyruvate + L-glutamate  (intracellular)
   Genes: XCC1569 or XCC1810 or XCC3275 or XCC0097

2. Prephenate:NAD+ oxidoreductase(decarboxylating), EC 1.3.1.12, 1.3.1.43, 1.3.1.52
   prephenate + NAD(+) <-> NADH(2-) + CO(2) + 3-(4-hydroxyphenyl)pyruvate  (intracellular)
   Genes: XCC1477 or MetaCyc_GIXZ_1475_MONOMER

Genes: XCC1569, XCC1810, XCC3275, XCC0097, XCC1477, MetaCyc_GIXZ_1475_MONOMER

Subsystem: Novobiocin biosynthesis